bin40.mdl (vicru93/Community-scale-metabolic-modelling-in-AD): Folate biosynthesis
Organism: an organism or community that the file does not name
3 reactions and 3 genes.
The model file names no subsystems; reactions are grouped by the subsystem or pathway that their identifiers have in BiGG, VMH, KEGG or MetaCyc, so a group may be only a fragment of its pathway.

- ATP + L-Glutamate + Dihydropteroate -> ADP + Phosphate + H+ + Dihydrofolate in the cytosol. 7,8-dihydropteroate:L-glutamate ligase (ADP-forming) (EC 6.3.2.12, 6.3.2.17), encoded by bin40.fa_assembly.RAST.CDS.740. Rhea 23585, 23587; KEGG R02237; MetaNetX MNXR140043, MNXR138234.
- ATP + L-Glutamate + Tetrahydrofolate -> ADP + Phosphate + H+ + THF-L-glutamate in the cytosol. Tetrahydrofolate:L-glutamate gamma-ligase (ADP-forming) (EC 6.3.2.17), encoded by bin40.fa_assembly.RAST.CDS.740. KEGG R00942; MetaNetX MNXR139015.
- H+ + 2-amino-4-oxo-3,4,5,6,7,8-hexahydropteridine-6-carboxylate -> NH3 + 2-amino-4-oxo-4,7-dihydro-3H-pyrrolo[2,3-d]pyrimidine-5-carboxylate in the cytosol. 6-carboxy-5,6,7,8-tetrahydropterin ammonia-lyase (EC 4.3.99.3), encoded by bin40.fa_assembly.RAST.CDS.416 and bin40.fa_assembly.RAST.CDS.416_mRNA. Rhea 27975; KEGG R10002; MetaNetX MNXR96522.